muropeptide degradation in Enterobacter hormaechei
Subsystem of Enterobacter-Hormaechei (paromita98/RECONSTRUCTION-OF-GENOME-SCALE-METABOLIC-MODEL), a genome-scale metabolic model of Enterobacter hormaechei. It holds 17 reactions and 4 genes.

1. L-cysteinylglycine dipeptidase (rxn00650_c0), EC 3.4.11.1, 3.4.1.1
   H2O + Cys-Gly → Glycine + L-Cysteine  (cytosol)
   Genes: NZ_CP035385_1_3417067_3418173 or NZ_CP035385_1_4262719_4264227 or NZ_CP035385_1_886263_884809

2. Nalpha-(beta-alanyl)-L-histidine hydrolase (rxn00865_c0), EC 3.4.13.18
   H2O + Carnosine ⇌ beta-Alanine + L-Histidine  (cytosol)
   Genes: NZ_CP035385_1_886263_884809

3. alpha-Aminobutyryl histidine hydrolase (rxn01464_c0), EC 3.4.13.18
   H2O + Homocarnosine ⇌ L-Histidine + GABA  (cytosol)
   Genes: NZ_CP035385_1_886263_884809

4. L-alanyl-gamma-L-glutamate peptidase (rxn08775_c0), EC 3.4.13.18
   H2O + L-alanine-L-glutamate ⇌ L-Glutamate + L-Alanine  (cytosol)
   Genes: NZ_CP035385_1_886263_884809

5. murein L,D-carboxypeptidase (murein5px4p) (periplasm) (rxn08926_c0), EC 3.4.17.13
   H2O + two disacharide linked murein units, pentapeptide crosslinked tetrapeptide (A2pm->D-ala) (middle of chain) ⇌ Ala-Ala + two disacharide linked murein units, tripeptide crosslinked tetrapeptide (A2pm->D-ala) (middle of chain)  (cytosol)
   Genes: NZ_CP035385_1_2768259_2769167

6. murein L,D-carboxypeptidase (murein5p5p) (periplasm) (rxn08928_c0), EC 3.4.17.13
   H2O + two linked disacharide pentapeptide murein units (uncrosslinked, middle of chain) ⇌ Ala-Ala + two linked disacharide pentapeptide and tripeptide murein units (uncrosslinked, middle of chain)  (cytosol)
   Genes: NZ_CP035385_1_2768259_2769167

7. murein L,D-carboxypeptidase (murein4p4p) (periplasm) (rxn08927_c0), EC 3.4.17.13
   H2O + two linked disacharide tetrapeptide murein units (uncrosslinked, middle of chain) ⇌ D-Alanine + two linked disacharide tetrapeptide and tripeptide murein units (uncrosslinked, middle of chain)  (cytosol)
   Genes: NZ_CP035385_1_2768259_2769167

8. murein L,D-carboxypeptidase (murein4p3p) (periplasm) (rxn08929_c0), EC 3.4.17.13
   H2O + two linked disacharide tetrapeptide and tripeptide murein units (uncrosslinked, middle of chain) ⇌ D-Alanine + two linked disacharide tripeptide murein units (uncrosslinked, middle of chain)  (cytosol)
   Genes: NZ_CP035385_1_2768259_2769167

9. murein L,D-carboxypeptidase (murein5px3p) (periplasm) (rxn08930_c0), EC 3.4.17.13
   H2O + two disacharide linked murein units, pentapeptide corsslinked tripeptide (A2pm->A2pm) (middle of chain) → Ala-Ala + two disacharide linked murein units, tripeptide crosslinked tripeptide (A2pm->A2pm) (middle of chain)  (cytosol)
   Genes: NZ_CP035385_1_2768259_2769167

10. aminopeptidase (rxn12633_c0), EC 3.4.13.18
   H2O + ala-L-asp-L → L-Alanine + L-Aspartate  (cytosol)
   Genes: NZ_CP035385_1_886263_884809

11. aminopeptidase (rxn12635_c0), EC 3.4.13.18
   H2O + Gly-Met → L-Methionine + Glycine  (cytosol)
   Genes: NZ_CP035385_1_886263_884809

12. aminopeptidase (rxn12637_c0), EC 3.4.13.18
   H2O + gly-asp-L → L-Aspartate + Glycine  (cytosol)
   Genes: NZ_CP035385_1_886263_884809

13. aminopeptidase (rxn12639_c0), EC 3.4.13.18
   H2O + Ala-Gln → L-Glutamine + L-Alanine  (cytosol)
   Genes: NZ_CP035385_1_886263_884809

14. aminopeptidase (rxn12641_c0), EC 3.4.13.18
   H2O + L-alanylglycine → L-Alanine + Glycine  (cytosol)
   Genes: NZ_CP035385_1_886263_884809

15. aminopeptidase (rxn12642_c0), EC 3.4.13.18
   H2O + Ala-His → L-Alanine + L-Histidine  (cytosol)
   Genes: NZ_CP035385_1_886263_884809

16. aminopeptidase (rxn12643_c0), EC 3.4.13.18
   H2O + Ala-Leu → L-Alanine + L-Leucine  (cytosol)
   Genes: NZ_CP035385_1_886263_884809

17. aminopeptidase (rxn12646_c0), EC 3.4.13.18
   H2O + Gly-Gln → L-Glutamine + Glycine  (cytosol)
   Genes: NZ_CP035385_1_886263_884809